Skeletal Muscle ['T1(81384)'] (ACabbia/tissueModels-distance): Cofactor and Prosthetic Group Biosynthesis
Organism: an organism or community that the file does not name
20 reactions and 22 genes.
The model file names no subsystems; reactions are grouped by the subsystem or pathway that their identifiers have in BiGG, VMH, KEGG or MetaCyc, so a group may be only a fragment of its pathway.

- dihydrofolate(2-) + H+ + NADPH(4-) ⇌ NADP(3-) + (6S)-5,6,7,8-tetrahydrofolate(2-) in the cytoplasm. dihydrofolate reductase (EC 1.5.1.3), encoded by HGNC:2861.
- ATP(4-) + 3'-dephospho-CoA(2-) → ADP(3-) + coenzyme A(4-) + H+ in the cytoplasm. dephospho-CoA kinase (EC 2.7.1.24), encoded by HGNC:29932.
- ATP(4-) + L-cysteine + L-glutamate(1-) → ADP(3-) + L-gamma-glutamyl-L-cysteinate(1-) + H+ + phosphate in the cytoplasm. Gamma-glutamylcysteine synthetase (EC 6.3.2.2), encoded by HGNC:4311 and HGNC:4312.
- ATP(4-) + L-gamma-glutamyl-L-cysteinate(1-) + glycine → ADP(3-) + glutathionate(1-) + H+ + phosphate in the cytoplasm. glutathione synthetase (EC 6.3.2.3), encoded by HGNC:4624.
- H2O + NAD(1-) → ADP-D-ribose(2-) + H+ + nicotinamide in the cytoplasm. NAD nucleosidase (EC 3.2.2.5, 3.2.2.6, 3.5.1.-), no gene assigned.
- ATP(4-) + pantothenic acid → (R)-4'-phosphonatopantothenate(3-) + ADP(3-) + H+ in the cytoplasm. pantothenate kinase (EC 2.7.1.33), encoded by HGNC:15894 or HGNC:19365 or HGNC:19366 or HGNC:8598.
- 2 5-aminolevulinic acid → 2 H2O + H+ + porphobilinogen(1-) in the cytoplasm. porphobilinogen synthase (EC 4.2.1.24), encoded by HGNC:395.
- H2O + 4 porphobilinogen(1-) → preuroporphyrinogen(8-) + 4 ammonium in the cytoplasm. hydroxymethylbilane synthase (EC 2.5.1.61, 4.3.1.8), encoded by HGNC:4982.
- preuroporphyrinogen(8-) → H2O + uroporphyrinogen III(8-) in the cytoplasm. uroporphyrinogen-III synthase (EC 4.2.1.75), encoded by HGNC:12592.
- 4 H+ + uroporphyrinogen III(8-) → 4 CO2 + coproporphyrinogen III(4-) in the cytoplasm. uroporphyrinogen decarboxylase (uroporphyrinogen III) (EC 4.1.1.37), encoded by HGNC:12591.
- coproporphyrinogen III(4-) + 2 H+ + dioxygen → 2 CO2 + 2 H2O + protoporphyrinogen(2-) in the cytoplasm. coproporphyrinogen oxidase (O2 required) (EC 1.3.3.3), encoded by HGNC:2321.
- N-[(R)-4-phosphonatopantothenoyl]-L-cysteinate(3-) + H+ → CO2 + pantetheine 4'-phosphate(2-) in the cytoplasm. phosphopantothenoylcysteine decarboxylase (EC 4.1.1.36), encoded by HGNC:28107.
- ATP(4-) + pyridoxaminium(1+) → ADP(3-) + H+ + pyridoxamine 5'-phosphate(1-) in the cytoplasm. pyridoxamine kinase (EC 2.7.1.35), encoded by HGNC:8819.
- ATP(4-) + pyridoxine → ADP(3-) + H+ + pyridoxine 5'-phosphate(2-) in the cytoplasm. pyridoxine kinase (EC 2.7.1.35), encoded by HGNC:8819.
- H2O + pyridoxal 5'-phosphate(2-) → phosphate + pyridoxal in the cytoplasm. Pyridoxal 5-phosphate phosphatase (EC 3.1.3.74), encoded by HGNC:30259.
- ATP(4-) + riboflavin → ADP(3-) + FMN(3-) + H+ in the cytoplasm. riboflavin kinase (EC 2.7.1.26), encoded by HGNC:30324.
- ATP(4-) + N-ribosylnicotinamide → ADP(3-) + H+ + NMN(-) in the cytoplasm. ribosylnicotinamide kinase (EC 2.7.1.22), encoded by HGNC:26057.
- isopentenyl diphosphate(3-) ⇌ prenyl diphosphate(3-) in the cytoplasm. isopentenyl-diphosphate D-isomerase (EC 5.3.3.2), encoded by HGNC:23487 or HGNC:5387.
- prenyl diphosphate(3-) + isopentenyl diphosphate(3-) → geranyl diphosphate(3-) + diphosphate(3-) in the cytoplasm. dimethylallyltranstransferase (EC 2.5.1.1), encoded by HGNC:4249.
- geranyl diphosphate(3-) + isopentenyl diphosphate(3-) → 2-trans,6-trans-farnesyl diphosphate(3-) + diphosphate(3-) in the cytoplasm. geranyltranstransferase (EC 2.5.1.10), encoded by HGNC:4249.

Genes: HGNC:2321, HGNC:2861, HGNC:4249, HGNC:29932, HGNC:4311, HGNC:4312, HGNC:4624, HGNC:4982, HGNC:15894, HGNC:19365, HGNC:19366, HGNC:8598, HGNC:395, HGNC:28107, HGNC:8819, HGNC:30259, HGNC:30324, HGNC:26057, HGNC:12592, HGNC:12591, HGNC:23487, HGNC:5387